Biotin metabolism in Escherichia coli 53638
Subsystem of AGORA2 Escherichia coli 53638, a genome-scale metabolic model of Escherichia coli 53638, version 2.01. It holds 19 reactions and 12 genes.

reaction | equation | compartment | EC | gene rule | PMID
8-amino-7-oxononanoate synthase | L-alanine + H+ + Pimeloyl-CoA <=> 8-Amino-7-oxononanoate + CO2 + CoA | cytosol | 2.3.1.47 | - | -
adenosylmethionine-8-amino-7-oxononanoate transaminase | 8-Amino-7-oxononanoate + S-Adenosyl-L-methionine <=> S-Adenosyl-4-methylthio-2-oxobutanoate + 7,8-Diaminononanoate | cytosol | 2.6.1.62 | 344610.7.915.peg | -
dethiobiotin synthase | ATP + CO2 + 7,8-Diaminononanoate => ADP + Dethiobiotin + 3 H+ + phosphate | cytosol | 6.3.3.3 | 344610.7.5241.peg or 344610.7.911.peg | -
Biotin synthase | S-Adenosyl-L-methionine + Dethiobiotin + Sulfur => Biotin + 5-Deoxyadenosine + H+ + L-methionine | cytosol | 2.8.1.6 | 344610.7.914.peg | -
Biotin-amide amidohydrolase | Biotin amide + H2O <=> Biotin + Ammonium | cytosol | - | WP_001298964.1 or EC53638_RS09050 | -
Biotin sulfoxide reductase | d-biotin d-sulfoxide + H+ + NADH => Biotin + H2O + NAD+ | cytosol | 1.-.-.- | EC53638_RS11500 | -
Biotin sulfoxide reductase | d-biotin d-sulfoxide + H+ + NADPH => Biotin + H2O + NADP+ | cytosol | 1.-.-.- | EC53638_RS11500 | -
biotin-carboxyl-carrier-protein:carbon-dioxide ligase (ADP-forming) | Holocarboxylase (biotin covalent bound to Lys residue of apoC) + ATP + Bicarbonate => ADP + Carboxybiotin-carboxyl-carrier protein + H+ + phosphate | cytosol | - | (EC53638_RS13090 and EC53638_RS13085 and unknown gene and EC53638_RS08970) or WP_000815566.1 | -
Biotinidase (Biotin) | Biocytin + H2O => Biotin + L-lysine | cytosol | 3.5.1.12 | WP_001298964.1 or EC53638_RS09050 | -
Malonyl-CoA methyltransferase BioC | S-Adenosyl-L-methionine + Malonyl-CoA => S-Adenosyl-L-homocysteine + Malonyl-CoA methyl ester | cytosol | 2.1.1.197 | - | -
Malonyl-CoA condensation catalyzed by FabH | H+ + Malonyl-[acyl-carrier protein] + Malonyl-CoA methyl ester => 3-ketoglutaryl-ACP methyl ester + CO2 + CoA | cytosol | - | - | -
3-ketoacyl-ACP-reductase (FabG) | 3-ketoglutaryl-ACP methyl ester + H+ + NADPH => 3-hydroxyglutaryl-ACP methyl ester + NADP+ | cytosol | - | - | -
3-hydroxyacyl-ACP-dehydratase (FabZ) | 3-hydroxyglutaryl-ACP methyl ester => Enoylglutaryl-ACP methyl ester + H2O | cytosol | - | - | -
Enoyl-ACP-reductase (FabI) | Enoylglutaryl-ACP methyl ester + H+ + NADPH => Glutaryl-ACP methyl ester + NADP+ | cytosol | - | - | -
Glutaryl-ACP condensation catalyzed by FabB or FabF | Glutaryl-ACP methyl ester + H+ + Malonyl-[acyl-carrier protein] => 3-ketopimeloyl-ACP methyl ester + acyl carrier protein + CO2 | cytosol | - | - | -
3-ketoacyl-ACP-reductase (FabG) | 3-ketopimeloyl-ACP methyl ester + H+ + NADPH => 3-hydroxypimeloyl-ACP methyl ester + NADP+ | cytosol | - | - | -
3-hydroxyacyl-ACP-dehydratase (FabZ) | 3-hydroxypimeloyl-ACP methyl ester => Enoylpimeloyl-ACP methyl ester + H2O | cytosol | - | - | -
Enoyl-ACP-reductase (FabI) | Enoylpimeloyl-ACP methyl ester + H+ + NADPH => NADP+ + Pimeloyl-ACP methyl ester | cytosol | - | - | -
Cleavage of ester from pimeloyl-ACP methyl ester (BioH) | H2O + Pimeloyl-ACP methyl ester => H+ + methanol + Pimeloyl-ACP | cytosol | 3.1.1.85 | 344610.7.2825_4.peg | -